Citric acid cycle in Listeria grayi DSM 20601
Subsystem of Listeria_grayi_DSM_20601 (opencobra/cobratoolbox), a genome-scale metabolic model of Listeria grayi DSM 20601. It holds 9 reactions and 6 genes.

1. aconitase (ACONT), EC 4.2.1.3
   Citrate <-> Isocitrate  (cytosol)
   Genes: 525367.9.peg.230

2. aconitase (half-reaction B, Isocitrate hydro-lyase) (ACONTb), EC 4.2.1.3
   H2O + cis-Aconitate <-> Isocitrate  (cytosol)
   Genes: 525367.9.peg.230

3. isocitrate dehydrogenase (NADP) (ICDHy)
   NADP+ + Isocitrate -> NADPH + CO2 + 2-Oxoglutarate  (cytosol)
   Genes: 525367.9.peg.319

4. aconitase (half-reaction A, Citrate hydro-lyase) (ACONTa), EC 4.2.1.3
   Citrate <-> H2O + cis-Aconitate  (cytosol)
   Genes: 525367.9.peg.230

5. fumarate reductase (FRD7)
   Fumarate + Ubiquinol-8 -> Ubiquinone-8 + Succinate  (cytosol)

6. fumarase (FUM), EC 4.2.1.2
   H2O + Fumarate <-> (S)-malate(2-)  (cytosol)
   Genes: 525367.9.peg.697

7. malic enzyme (NAD) (ME1), EC 1.1.1.38, 1.1.1.39
   NAD+ + (S)-malate(2-) -> CO2 + NADH + pyruvate  (cytosol)
   Genes: 525367.9.peg.1414

8. pyruvate carboxylase (PC), EC 6.4.1.1
   ATP + pyruvate + Bicarbonate -> H+ + phosphate + ADP + Oxaloacetate  (cytosol)
   Genes: 525367.9.peg.73

9. Oxaloacetate synthase, reversible (OAASr)
   H+ + CoA + Citrate <-> H2O + Acetyl-CoA + Oxaloacetate  (cytosol)
   Genes: 525367.9.peg.318